One subsystem of Gut microbiome atlas model msp_1783, a genome-scale metabolic model of Fusobacterium periodonticum (metagenomic species pangenome msp_1783): 13 reactions.
The model file names no subsystems; reactions are grouped by the subsystem or pathway that their identifiers have in BiGG, VMH, KEGG or MetaCyc, so a group may be only a fragment of its pathway.

1. beta-D-Glucoside glucohydrolase, EC 3.2.1.21
   H2O + CELB → 2 beta-D-Glucose  (cytosol)

2. 1,4-beta-D-Glucan glucohydrolase, EC 3.2.1.74, 3.2.1.21
   H2O + CELB → 2 D-Glucose  (cytosol)

3. Amylomaltase (maltotriose), EC 2.4.1.25
   Maltose + Amylotriose ⇌ D-Glucose + Maltotetraose  (cytosol)

4. Amylomaltase (maltotetraose), EC 2.4.1.25
   Maltose + Maltotetraose ⇌ D-Glucose + Maltopentaose  (cytosol)

5. Amylomaltase (maltopentaose), EC 2.4.1.25
   Maltose + Maltopentaose ⇌ D-Glucose + Maltohexaose  (cytosol)

6. UDP-D-glucuronate carboxy-lyase, EC 4.1.1.35
   H+ + UDPglucuronate ⇌ CO2 + UDP-xylose  (cytosol)

7. UDPglucuronate 4-epimerase, EC 5.1.3.6
   UDPglucuronate ⇌ UDPgalacturonate  (cytosol)

8. Protein-N(pai)-phosphohistidine:sugar N(pai)-phosphotransferase, EC 2.7.1.69
   H+ + Sucrose + Protein N-pros-phosphohistidine → 6-Phosphosucrose + Protein histidine  (cytosol)

9. 1,4-alpha-D-Glucan:orthophosphate alpha-D-glucosyltransferase, EC 2.4.1.1
   Phosphate + H+ + Starch ⇌ Glucose-1-phosphate + Amylose  (cytosol)

10. ATP:alpha-D-glucose-1-phosphate adenyltransferase, EC 2.7.7.27
   ATP + Glucose-1-phosphate ⇌ PPi + ADPglucose  (cytosol)

11. D-Glucoside glucohydrolase, EC 3.2.1.21
   H2O + D-Glucoside → D-Glucose + ROH  (cytosol)

12. Protein-N(pai)-phosphohistidine:sugar N(pai)-phosphotransferase, EC 2.7.1.69
   H+ + Maltose + Protein N-pros-phosphohistidine → maltose-6-phosphate + Protein histidine  (cytosol)

13. rxn11965, EC 2.7.1.69
   H+ + TRHL + Protein N-pros-phosphohistidine → Trehalose 6-phosphate + Protein histidine  (cytosol)

Subsystem: Starch and sucrose metabolism